Generated by homology with MetaCyc database (JunGeng/Microbiota-D3): spermidine biosynthesis II
Organism: Bacteroides caccae
4 reactions and 5 genes.

reaction | equation | compartment | EC | gene rule | PMID
ASPARTATEKIN-RXN: aspartate kinase;aspartokinase | ATP + L-aspartate -> ADP + L-aspartyl-4-phosphate | system | 2.7.2.4 | WP_005677099.1 or WP_005678111.1 | -
ASPARTATE-SEMIALDEHYDE-DEHYDROGENASE-RXN: aspartate semialdehyde dehydrogenase;aspartate-beta-semialdehyde dehydrogenase;aspartate-semialdehyde dehydrogenase | L-aspartate 4-semialdehyde + NADP+ + phosphate <-> L-aspartyl-4-phosphate + NADPH + H+ | system | 1.2.1.11 | WP_005678936.1 | -
RXN-11566: carboxyspermidine dehydrogenase | L-aspartate 4-semialdehyde + NADPH + H+ + putrescine -> carboxyspermidine + NADP+ + H2O | system | 1.5.1.43 | WP_005677582.1 | -
RXN-11564: carboxyspermidine decarboxylase | carboxyspermidine + H+ -> CO2 + spermidine | system | - | WP_032854978.1 | 20534592

Genes: WP_005677099.1, WP_005678111.1, WP_005678936.1, WP_005677582.1, WP_032854978.1